Pyrimidine metabolism in Clostridium leptum DSM 753
Subsystem of EMBL GEMs Clostridium leptum DSM 753, a genome-scale metabolic model of Clostridium leptum DSM 753. It holds 3 reactions and 3 genes.
The model file names no subsystems; reactions are grouped by the subsystem or pathway that their identifiers have in BiGG, VMH, KEGG or MetaCyc, so a group may be only a fragment of its pathway.

reaction | equation | compartment | EC | gene rule | PMID
DCMP deaminase | DCMP + H+ + H2O <-> DUMP + Ammonium | cytosol | 3.5.4.12 | WP_003532403.1 | -
Pyrimidine-nucleoside phosphorylase (cytosine) | Cytosine + Alpha-D-Ribose 1-phosphate -> Cytidine + Phosphate | cytosol | 2.4.2.2 | WP_003527676.1 | -
Uridine kinase (ITP:Uridine) | ITP + Uridine -> H+ + IDP + UMP | cytosol | 2.7.1.48 | WP_003532742.1 | -

Genes: WP_003532403.1, WP_003527676.1, WP_003532742.1